# Styrene degradation - Sinorhizobium meliloti Rm41
KEGG pathway smi00643
Organism: Sinorhizobium meliloti Rm41 (Prokaryotes > Bacteria > Alphaproteobacteria > Sinorhizobium)
Derived from the reference map by orthology, which does not show that the pathway is active here.
Class: Metabolism > Xenobiotics biodegradation and metabolism

Reactions:
* Homogentisate => 4-Maleylacetoacetate. Homogentisate + Oxygen <=> 4-Maleylacetoacetate (R02519, EC 1.13.11.5). Catalysed by homogentisate 1,2-dioxygenase: hmgA (BN406_02796).
* 4-Maleylacetoacetate <=> 4-Fumarylacetoacetate (R03181, EC 5.2.1.2). Catalysed by maleylacetoacetate isomerase: maiA (BN406_02794).
* 4-Fumarylacetoacetate => Fumarate + Acetoacetate. Acetoacetate + Fumarate <=> 4-Fumarylacetoacetate + H2O (R01364, EC 3.7.1.2). Catalysed by fumarylacetoacetate (FAA) hydrolase: BN406_02795.
* Acrylic acid => Propenoyl-CoA. Acetyl-CoA + Acrylic acid <=> Acetate + Propenoyl-CoA (R05509, EC 2.8.3.12). Catalysed by glutaconate CoA-transferase, subunit A: catI (BN406_05207); glutaconate CoA-transferase, subunit B: BN406_05206.
* Lactoyl-CoA => (S)-Lactate. Lactoyl-CoA + Acetate <=> (S)-Lactate + Acetyl-CoA (R05508, EC 2.8.3.1). Catalysed by propionate CoA-transferase: BN406_03100, BN406_04505.
* Acrylonitrile => Acrylamide. Acrylamide <=> Acrylonitrile + H2O (R05379, EC 4.2.1.84). Catalysed by nitrile hydratase subunit alpha: nthA (BN406_01929); nitrile hydratase subunit beta: nthB (BN406_01927).
* Acrylamide => Acrylic acid. Acrylic acid + Ammonia <=> Acrylamide + H2O (R05551, EC 3.5.1.4). Catalysed by amidase: BN406_03520, BN406_04031, BN406_04489, BN406_06699, BN406_06704.
* 3-Vinylcatechol => 2-Hydroxy-6-oxoocta-2,4,7-trienoate. 3-Vinylcatechol + Oxygen <=> 2-Hydroxy-6-oxoocta-2,4,7-trienoate (R05404, EC 1.13.11.2). Catalysed by catechol 2,3-dioxygenase: BN406_00642.
* Phenylacetonitrile => 2-Phenylacetamide. Phenylacetonitrile + H2O <=> 2-Phenylacetamide (R07854, EC 4.2.1.84). Catalysed by nitrile hydratase subunit alpha: nthA; nitrile hydratase subunit beta: nthB.
* 2-Phenylacetamide => Phenylacetic acid. 2-Phenylacetamide + H2O <=> Phenylacetic acid + Ammonia (R02540, EC 3.5.1.4). Catalysed by amidase: BN406_03520, BN406_04031, BN406_04489, BN406_06699, BN406_06704.
